Gut microbiome atlas model msp_0338: Starch and sucrose metabolism
Organism: Fusobacterium mortiferum (metagenomic species pangenome msp_0338)
19 reactions.
The model file names no subsystems; reactions are grouped by the subsystem or pathway that their identifiers have in BiGG, VMH, KEGG or MetaCyc, so a group may be only a fragment of its pathway.

- H2O + CELB => 2 beta-D-Glucose in the cytosol. beta-D-Glucoside glucohydrolase (EC 3.2.1.21), no gene assigned.
- H2O + CELB => 2 D-Glucose in the cytosol. 1,4-beta-D-Glucan glucohydrolase (EC 3.2.1.74, 3.2.1.21), no gene assigned.
- Maltose + Amylotriose <=> D-Glucose + Maltotetraose in the cytosol. Amylomaltase (maltotriose) (EC 2.4.1.25), no gene assigned.
- Maltose + Maltotetraose <=> D-Glucose + Maltopentaose in the cytosol. Amylomaltase (maltotetraose) (EC 2.4.1.25), no gene assigned.
- Maltose + Maltopentaose <=> D-Glucose + Maltohexaose in the cytosol. Amylomaltase (maltopentaose) (EC 2.4.1.25), no gene assigned.
- UDPglucuronate <=> UDPgalacturonate in the cytosol. UDPglucuronate 4-epimerase (EC 5.1.3.6), no gene assigned.
- beta-D-Glucose 1-phosphate <=> beta-D-Glucose 6-phosphate in the cytosol. beta-D-Glucose 1-phosphate 1,6-phosphomutase (EC 5.4.2.6), no gene assigned.
- H+ + Sucrose + Protein N-pros-phosphohistidine => 6-Phosphosucrose + Protein histidine in the cytosol. Protein-N(pai)-phosphohistidine:sugar N(pai)-phosphotransferase (EC 2.7.1.69), no gene assigned.
- H2O + 6-Phosphosucrose => D-glucose-6-phosphate + D-Fructose in the cytosol. Sucrose 6-phosphate fructohydrolase (EC 3.2.1.26), no gene assigned.
- Phosphate + H+ + Starch <=> Glucose-1-phosphate + Amylose in the cytosol. 1,4-alpha-D-Glucan:orthophosphate alpha-D-glucosyltransferase (EC 2.4.1.1), no gene assigned.
- ATP + Glucose-1-phosphate <=> PPi + ADPglucose in the cytosol. ATP:alpha-D-glucose-1-phosphate adenyltransferase (EC 2.7.7.27), no gene assigned.
- H2O + Cyclomaltodextrin => Maltodextrin in the cytosol. Cyclomaltodextrin dextrin-hydrolase (decyclizing) (EC 3.2.1.54), no gene assigned.
- H2O + D-Glucoside => D-Glucose + ROH in the cytosol. D-Glucoside glucohydrolase (EC 3.2.1.21), no gene assigned.
- H+ + TRHL + Protein N-pros-phosphohistidine => Trehalose 6-phosphate + Protein histidine in the cytosol. rxn11965 (EC 2.7.1.69), no gene assigned.
- H2O + Trehalose 6-phosphate => D-Glucose + D-glucose-6-phosphate in the cytosol. alpha,alpha-Trehalose-6-phosphate phosphoglucohydrolase (EC 3.2.1.122, 3.2.1.93), no gene assigned.
- Starch => 4 D-Glucose + Maltose in the cytosol. 1,4-alpha-D-Glucan maltohydrolase (EC 3.2.1.2), no gene assigned.
- H2O + Maltose => 2 D-Glucose in the cytosol. alpha-D-Glucoside glucohydrolase (EC 3.2.1.20), no gene assigned.
- H+ + Maltose + Protein N-pros-phosphohistidine => maltose-6-phosphate + Protein histidine in the cytosol. Protein-N(pai)-phosphohistidine:sugar N(pai)-phosphotransferase (EC 2.7.1.69), no gene assigned.
- H2O + maltose-6-phosphate => D-Glucose + D-glucose-6-phosphate in the cytosol. Maltose-6'-phosphate 6-phosphoglucohydrolase (EC 3.2.1.122), no gene assigned.